A KEGG organism pathway
Organism: Pseudoblastomonas flavescens (Prokaryotes > Bacteria > Alphaproteobacteria > Pseudoblastomonas) (part 2 of 2)
Derived from the reference map by orthology, which does not show that the pathway is active here.

Further reactions
Glycolate <=> Glyoxylate. Glycolate + NAD+ <=> Glyoxylate + NADH + H+ (R00717, EC 1.1.1.26). Catalysed by glyoxylate reductase: QQW98_10905.
Fumarate + Acetoacetate <=> 4-Fumarylacetoacetate. Acetoacetate + Fumarate <=> 4-Fumarylacetoacetate + H2O (R01364, EC 3.7.1.2). Catalysed by fumarylacetoacetate (FAA) hydrolase: QQW98_03075.
(S)-Malate <=> Glyoxylate. (S)-Malate + CoA <=> Acetyl-CoA + H2O + Glyoxylate (R00472, EC 2.3.3.9). Catalysed by malate synthase: QQW98_01525.
Pyruvate <=> Phosphoenolpyruvate. ATP + Pyruvate <=> ADP + Phosphoenolpyruvate (R00200, EC 2.7.1.40). Catalysed by pyruvate kinase: pyk (QQW98_06215).
Pyruvate <=> Acetyl-CoA. Pyruvate + CoA + NAD+ <=> Acetyl-CoA + CO2 + NADH + H+ (R00209, EC 1.2.1.104). Catalysed by pyruvate dehydrogenase E1 component subunit alpha: pdhA (QQW98_11190); pyruvate dehydrogenase E1 component subunit beta: QQW98_11195; dihydrolipoyl dehydrogenase: lpdA (QQW98_09990), lpdA (QQW98_11515); pyruvate dehydrogenase E2 component (dihydrolipoyllysine-residue acetyltransferase): QQW98_11530.
Succinate semialdehyde <=> Succinate. Succinate semialdehyde + NAD+ + H2O <=> Succinate + NADH + H+ (R00713, EC 1.2.1.16). Catalysed by succinate-semialdehyde dehydrogenase / glutarate-semialdehyde dehydrogenase: QQW98_00295, QQW98_01375, QQW98_13800.
Succinate semialdehyde <=> Succinate. Succinate semialdehyde + NADP+ + H2O <=> Succinate + NADPH + H+ (R00714, EC 1.2.1.16, 1.2.1.79). Catalysed by succinate-semialdehyde dehydrogenase / glutarate-semialdehyde dehydrogenase: QQW98_00295, QQW98_01375, QQW98_13800.
(S)-3-Hydroxybutanoyl-CoA <=> Acetoacetyl-CoA. (S)-3-Hydroxybutanoyl-CoA + NADP+ <=> Acetoacetyl-CoA + NADPH + H+ (R01976, EC 1.1.1.157). Catalysed by 3-hydroxybutyryl-CoA dehydrogenase: QQW98_04090.
Adipyl-CoA <=> 5-Carboxy-2-pentenoyl-CoA. Adipyl-CoA + FAD <=> 5-Carboxy-2-pentenoyl-CoA + FADH2 (R06943, EC 1.3.99.-). Catalysed by acyl-CoA dehydrogenase: QQW98_03935.
L-Glutamate <=> L-Glutamine. 2 L-Glutamate + NADP+ <=> L-Glutamine + 2-Oxoglutarate + NADPH + H+ (R00114, EC 1.4.1.13). Catalysed by glutamate synthase (NADPH) large chain: gltB; glutamate synthase (NADPH) small chain: QQW98_05960.
L-Glutamate <=> 2-Oxoglutarate. L-Glutamate + NAD+ + H2O <=> 2-Oxoglutarate + Ammonia + NADH + H+ (R00243, EC 1.4.1.2). Catalysed by glutamate dehydrogenase: QQW98_05765.
2-Oxoglutarate <=> Succinyl-CoA. 2-Oxoglutarate + CoA + NAD+ <=> Succinyl-CoA + CO2 + NADH + H+ (R08549, EC 1.2.1.105). Catalysed by 2-oxoglutarate dehydrogenase E1 component: QQW98_10000; dihydrolipoyl dehydrogenase: lpdA; 2-oxoglutarate dehydrogenase E2 component (dihydrolipoamide succinyltransferase): odhB (QQW98_09995).
L-Glutamate <=> L-Glutamyl-tRNA(Glu). tRNA(Glu) + L-Glutamate + ATP <=> L-Glutamyl-tRNA(Glu) + Diphosphate + AMP (R05578, EC 6.1.1.17). Catalysed by glutamyl-tRNA synthetase: gltX (QQW98_06205), gltX (QQW98_11080).
5-Aminolevulinate <=> Porphobilinogen. 2 5-Aminolevulinate <=> Porphobilinogen + 2 H2O (R00036, EC 4.2.1.24). Catalysed by porphobilinogen synthase: hemB (QQW98_04930).
Porphobilinogen <=> Hydroxymethylbilane. 4 Porphobilinogen + H2O <=> Hydroxymethylbilane + 4 Ammonia (R00084, EC 2.5.1.61). Catalysed by hydroxymethylbilane synthase: hemC (QQW98_09420).
Hydroxymethylbilane <=> Uroporphyrinogen III. Hydroxymethylbilane <=> Uroporphyrinogen III + H2O (R03165, EC 4.2.1.75). Catalysed by uroporphyrinogen-III synthase: QQW98_09425.
Uroporphyrinogen III <=> Precorrin 2. 2 S-Adenosyl-L-methionine + Uroporphyrinogen III <=> 2 S-Adenosyl-L-homocysteine + Precorrin 2 (R03194, EC 2.1.1.107). Catalysed by uroporphyrin-III C-methyltransferase / precorrin-2 dehydrogenase / sirohydrochlorin ferrochelatase: QQW98_09585; uroporphyrin-III C-methyltransferase: cobA (QQW98_02095).
Precorrin 2 <=> Sirohydrochlorin. Precorrin 2 + NAD+ <=> Sirohydrochlorin + NADH + H+ (R03947, EC 1.3.1.76). Catalysed by uroporphyrin-III C-methyltransferase / precorrin-2 dehydrogenase / sirohydrochlorin ferrochelatase: QQW98_09585.
Isocitrate <=> Glyoxylate. Isocitrate <=> Succinate + Glyoxylate (R00479, EC 4.1.3.1). Catalysed by isocitrate/methylisocitrate lyase: QQW98_12440.
3-Phospho-D-glycerate <=> 3-Phosphonooxypyruvate. 3-Phospho-D-glycerate + NAD+ <=> 3-Phosphonooxypyruvate + NADH + H+ (R01513, EC 1.1.1.95). Catalysed by D-3-phosphoglycerate dehydrogenase / 2-oxoglutarate reductase: serA (QQW98_09510).
D-Ribose 5-phosphate <=> 5-Phospho-alpha-D-ribose 1-diphosphate. ATP + D-Ribose 5-phosphate <=> AMP + 5-Phospho-alpha-D-ribose 1-diphosphate (R01049, EC 2.7.6.1). Catalysed by ribose-phosphate pyrophosphokinase: QQW98_04435.
L-Serine <=> O-Acetyl-L-serine. L-Serine + Acetyl-CoA <=> O-Acetyl-L-serine + CoA (R00586, EC 2.3.1.30). Catalysed by serine O-acetyltransferase: QQW98_01450.
Hydrogen sulfide + O-Acetyl-L-serine <=> Acetate + L-Cysteine. O-Acetyl-L-serine + Hydrogen sulfide <=> L-Cysteine + Acetate (R00897, EC 2.5.1.47). Catalysed by cysteine synthase: QQW98_02250, cysK (QQW98_11750).
L-Serine <=> 5,10-Methylenetetrahydromethanopterin. L-Serine + 5,6,7,8-Tetrahydromethanopterin <=> 5,10-Methylenetetrahydromethanopterin + Glycine + H2O (R09099, EC 2.1.2.1). Catalysed by glycine hydroxymethyltransferase: glyA.
2-Phospho-D-glycerate <=> 3-Phospho-D-glycerate (R01518, EC 5.4.2.11). Catalysed by 2,3-bisphosphoglycerate-dependent phosphoglycerate mutase: gpmA (QQW98_04635).
alpha-D-Glucose 6-phosphate <=> beta-D-Fructose 6-phosphate (R02740, EC 5.3.1.9). Catalysed by glucose-6-phosphate isomerase: pgi.
Homogentisate <=> 4-Maleylacetoacetate. Homogentisate + Oxygen <=> 4-Maleylacetoacetate (R02519, EC 1.13.11.5). Catalysed by homogentisate 1,2-dioxygenase: hmgA (QQW98_03080).
4-Maleylacetoacetate <=> 4-Fumarylacetoacetate (R03181, EC 5.2.1.2). Catalysed by maleylacetoacetate isomerase: maiA (QQW98_07160).
S-(Hydroxymethyl)glutathione <=> S-Formylglutathione. S-(Hydroxymethyl)glutathione + NAD+ <=> S-Formylglutathione + NADH + H+ (R06983, EC 1.1.1.284). Catalysed by S-(hydroxymethyl)glutathione dehydrogenase / alcohol dehydrogenase: QQW98_03305, QQW98_07940, QQW98_08770.
S-Formylglutathione <=> Formate. S-Formylglutathione + H2O <=> Formate + Glutathione (R00527, EC 3.1.2.12). Catalysed by S-formylglutathione hydrolase: fghA (QQW98_03320).
4-Hydroxybenzaldehyde <=> 4-Hydroxybenzoate. 4-Hydroxybenzaldehyde + NADP+ + H2O <=> 4-Hydroxybenzoate + NADPH + H+ (R01294, EC 1.2.1.96). Catalysed by 4-hydroxybenzaldehyde dehydrogenase (NADP+): QQW98_08240.
L-Aspartate 4-semialdehyde <=> (2S,4S)-4-Hydroxy-2,3,4,5-tetrahydrodipicolinate. L-Aspartate 4-semialdehyde + Pyruvate <=> (2S,4S)-4-Hydroxy-2,3,4,5-tetrahydrodipicolinate + H2O (R10147, EC 4.3.3.7). Catalysed by 4-hydroxy-tetrahydrodipicolinate synthase: dapA (QQW98_10215).
Xanthine <=> Urate. Xanthine + NAD+ + H2O <=> Urate + NADH + H+ (R02103, EC 1.17.1.4). Catalysed by xanthine dehydrogenase YagR molybdenum-binding subunit: QQW98_07640; xanthine dehydrogenase YagS FAD-binding subunit: QQW98_07635; xanthine dehydrogenase YagT iron-sulfur-binding subunit: QQW98_07630.
Ammonia <=> L-Glutamine. ATP + L-Glutamate + Ammonia <=> ADP + Orthophosphate + L-Glutamine (R00253, EC 6.3.1.2). Catalysed by glutamine synthetase: glnA (QQW98_02320).
Acrylic acid <=> Acrylamide. Acrylic acid + Ammonia <=> Acrylamide + H2O (R05551, EC 3.5.1.4). Catalysed by amidase: QQW98_09980.
3'-Phosphoadenylyl sulfate <=> Adenylyl sulfate. 3'-Phosphoadenylyl sulfate + H2O <=> Adenylyl sulfate + Orthophosphate (R00508, EC 3.1.3.7). Catalysed by 3'(2'), 5'-bisphosphate nucleotidase: QQW98_12020.
O-Succinyl-L-homoserine + Hydrogen sulfide <=> L-Homocysteine + Succinate (R01288, EC 2.5.1.-). Catalysed by O-succinylhomoserine sulfhydrylase: QQW98_09715.
Hydrogen sulfide <=> Polysulfide. n Hydrogen sulfide + n Quinone <=> Polysulfide + n Hydroquinone (R10152, EC 1.8.5.4). Catalysed by sulfide:quinone oxidoreductase: QQW98_02750.
Thiosulfate <=> Sulfite. Thiosulfate + Cyanide ion <=> Sulfite + Thiocyanate (R01931, EC 2.8.1.1). Catalysed by thiosulfate/3-mercaptopyruvate sulfurtransferase: sseA (QQW98_02080).
D-Glucose 1-phosphate <=> UDP-glucose. UTP + D-Glucose 1-phosphate <=> Diphosphate + UDP-glucose (R00289, EC 2.7.7.9). Catalysed by UTP--glucose-1-phosphate uridylyltransferase: galU (QQW98_05855).
UDP-glucose <=> UDP-glucuronate. UDP-glucose + H2O + 2 NAD+ <=> UDP-glucuronate + 2 NADH + 2 H+ (R00286, EC 1.1.1.22). Catalysed by UDPglucose 6-dehydrogenase: QQW98_02705.
O-Phospho-L-serine <=> L-Serine. O-Phospho-L-serine + H2O <=> L-Serine + Orthophosphate (R00582, EC 3.1.3.3). Catalysed by phosphoserine phosphatase: serB (QQW98_12225).
Ethanol <=> Acetaldehyde. Ethanol + NAD+ <=> Acetaldehyde + NADH + H+ (R00754, EC 1.1.1.1). Catalysed by S-(hydroxymethyl)glutathione dehydrogenase / alcohol dehydrogenase: QQW98_03305, QQW98_07940, QQW98_08770.
D-Fructose 1-phosphate <=> Glycerone phosphate. D-Fructose 1-phosphate <=> Glycerone phosphate + D-Glyceraldehyde (R02568, EC 4.1.2.13). Catalysed by fructose-bisphosphate aldolase, class I: QQW98_12520.
beta-D-Glucose <=> beta-D-Glucose 6-phosphate. ATP + beta-D-Glucose <=> ADP + beta-D-Glucose 6-phosphate (R01600, EC 2.7.1.2). Catalysed by glucokinase: glk (QQW98_07850).
alpha-D-Glucose <=> alpha-D-Glucose 6-phosphate. ATP + alpha-D-Glucose <=> ADP + alpha-D-Glucose 6-phosphate (R01786, EC 2.7.1.2). Catalysed by glucokinase: glk.
Pyridoxamine <=> Pyridoxal. Pyridoxamine + H2O + Oxygen <=> Pyridoxal + Ammonia + Hydrogen peroxide (R01710, EC 1.4.3.5). Catalysed by pyridoxamine 5'-phosphate oxidase: pdxH (QQW98_04785), QQW98_13760.
Pyridoxine <=> Pyridoxal. Pyridoxine + Oxygen <=> Pyridoxal + Hydrogen peroxide (R01711, EC 1.4.3.5). Catalysed by pyridoxamine 5'-phosphate oxidase: pdxH, QQW98_13760.
L-Homoserine <=> O-Phospho-L-homoserine. ATP + L-Homoserine <=> ADP + O-Phospho-L-homoserine (R01771, EC 2.7.1.39). Catalysed by homoserine kinase type II: thrB (QQW98_02435).
O-Phospho-L-homoserine <=> L-Threonine. O-Phospho-L-homoserine + H2O <=> L-Threonine + Orthophosphate (R01466, EC 4.2.3.1). Catalysed by threonine synthase: thrC (QQW98_09685).
L-Threonine <=> Glycine. L-Threonine <=> Glycine + Acetaldehyde (R00751, EC 4.1.2.48). Catalysed by threonine aldolase: QQW98_04610.
L-Homoserine <=> L-Aspartate 4-semialdehyde. L-Homoserine + NAD+ <=> L-Aspartate 4-semialdehyde + NADH + H+ (R01773, EC 1.1.1.3). Catalysed by homoserine dehydrogenase: QQW98_04450.
L-Homoserine <=> L-Aspartate 4-semialdehyde. L-Homoserine + NADP+ <=> L-Aspartate 4-semialdehyde + NADPH + H+ (R01775, EC 1.1.1.3). Catalysed by homoserine dehydrogenase: QQW98_04450.
L-Homoserine <=> O-Succinyl-L-homoserine. Succinyl-CoA + L-Homoserine <=> CoA + O-Succinyl-L-homoserine (R01777, EC 2.3.1.46). Catalysed by homoserine O-acetyltransferase/O-succinyltransferase: QQW98_03340.
N-Succinyl-LL-2,6-diaminoheptanedioate <=> LL-2,6-Diaminoheptanedioate. N-Succinyl-LL-2,6-diaminoheptanedioate + H2O <=> Succinate + LL-2,6-Diaminoheptanedioate (R02734, EC 3.5.1.18). Catalysed by succinyl-diaminopimelate desuccinylase: dapE (QQW98_07110).
LL-2,6-Diaminoheptanedioate <=> meso-2,6-Diaminoheptanedioate (R02735, EC 5.1.1.7). Catalysed by diaminopimelate epimerase: dapF (QQW98_13360).
meso-2,6-Diaminoheptanedioate <=> L-Lysine. meso-2,6-Diaminoheptanedioate <=> L-Lysine + CO2 (R00451, EC 4.1.1.20). Catalysed by diaminopimelate decarboxylase: lysA (QQW98_09580), QQW98_12760.
D-Allose 6-phosphate <=> D-Allulose 6-phosphate (R09030, EC 5.3.1.6). Catalysed by ribose 5-phosphate isomerase B: QQW98_12125.
(2E)-5-Methylhexa-2,4-dienoyl-CoA <=> 3-Hydroxy-5-methylhex-4-enoyl-CoA. (2E)-5-Methylhexa-2,4-dienoyl-CoA + H2O <=> 3-Hydroxy-5-methylhex-4-enoyl-CoA (R08093, EC 4.2.1.17). Catalysed by enoyl-CoA hydratase: QQW98_09370.
O-Phospho-L-serine <=> 3-Phosphonooxypyruvate. O-Phospho-L-serine + 2-Oxoglutarate <=> 3-Phosphonooxypyruvate + L-Glutamate (R04173, EC 2.6.1.52). Catalysed by phosphoserine aminotransferase: QQW98_09505.
2,3,4,5-Tetrahydrodipicolinate <=> (2S,4S)-4-Hydroxy-2,3,4,5-tetrahydrodipicolinate. 2,3,4,5-Tetrahydrodipicolinate + NAD+ + H2O <=> (2S,4S)-4-Hydroxy-2,3,4,5-tetrahydrodipicolinate + NADH + H+ (R04198, EC 1.17.1.8). Catalysed by 4-hydroxy-tetrahydrodipicolinate reductase: dapB (QQW98_07130).
2,3,4,5-Tetrahydrodipicolinate <=> (2S,4S)-4-Hydroxy-2,3,4,5-tetrahydrodipicolinate. 2,3,4,5-Tetrahydrodipicolinate + NADP+ + H2O <=> (2S,4S)-4-Hydroxy-2,3,4,5-tetrahydrodipicolinate + NADPH + H+ (R04199, EC 1.17.1.8). Catalysed by 4-hydroxy-tetrahydrodipicolinate reductase: dapB.
Protoanemonin <=> cis-Acetylacrylate. Protoanemonin + H2O <=> cis-Acetylacrylate (R05510, EC 3.1.1.45). Catalysed by carboxymethylenebutenolidase: QQW98_05025, QQW98_06305.
2,3,4,5-Tetrahydrodipicolinate <=> N-Succinyl-2-L-amino-6-oxoheptanedioate. Succinyl-CoA + 2,3,4,5-Tetrahydrodipicolinate + H2O <=> CoA + N-Succinyl-2-L-amino-6-oxoheptanedioate (R04365, EC 2.3.1.117). Catalysed by 2,3,4,5-tetrahydropyridine-2,6-dicarboxylate N-succinyltransferase: dapD (QQW98_08750).
N-Succinyl-LL-2,6-diaminoheptanedioate <=> N-Succinyl-2-L-amino-6-oxoheptanedioate. N-Succinyl-LL-2,6-diaminoheptanedioate + 2-Oxoglutarate <=> N-Succinyl-2-L-amino-6-oxoheptanedioate + L-Glutamate (R04475, EC 2.6.1.17). Catalysed by acetylornithine/N-succinyldiaminopimelate aminotransferase: QQW98_04350.
cis-4-Carboxymethylenebut-2-en-4-olide <=> 2-Maleylacetate. cis-4-Carboxymethylenebut-2-en-4-olide + H2O <=> 2-Maleylacetate (R03893, EC 3.1.1.45). Catalysed by carboxymethylenebutenolidase: QQW98_05025, QQW98_06305.
trans-3-Chloro-2-propene-1-ol <=> trans-3-Chloroallyl aldehyde. trans-3-Chloro-2-propene-1-ol + NAD+ <=> trans-3-Chloroallyl aldehyde + NADH + H+ (R05233, EC 1.1.1.1). Catalysed by S-(hydroxymethyl)glutathione dehydrogenase / alcohol dehydrogenase: QQW98_03305, QQW98_07940, QQW98_08770.
cis-3-Chloro-2-propene-1-ol <=> cis-3-Chloroallyl aldehyde. cis-3-Chloro-2-propene-1-ol + NAD+ <=> cis-3-Chloroallyl aldehyde + NADH + H+ (R05234, EC 1.1.1.1). Catalysed by S-(hydroxymethyl)glutathione dehydrogenase / alcohol dehydrogenase: QQW98_03305, QQW98_07940, QQW98_08770.
Phenylpropanoate <=> cis-3-(Carboxy-ethyl)-3,5-cyclo-hexadiene-1,2-diol. Phenylpropanoate + Oxygen + NADH + H+ <=> cis-3-(Carboxy-ethyl)-3,5-cyclo-hexadiene-1,2-diol + NAD+ (R06782, EC 1.14.12.19). Catalysed by 3-phenylpropionate/trans-cinnamate dioxygenase ferredoxin reductase component: QQW98_09250.
cis-2-Chloro-4-carboxymethylenebut-2-en-1,4-olide <=> 2-Chloromaleylacetate. cis-2-Chloro-4-carboxymethylenebut-2-en-1,4-olide + H2O <=> 2-Chloromaleylacetate (R05511, EC 3.1.1.45). Catalysed by carboxymethylenebutenolidase: QQW98_05025, QQW98_06305.
trans-4-Carboxymethylenebut-2-en-4-olide <=> 2-Maleylacetate. trans-4-Carboxymethylenebut-2-en-4-olide + H2O <=> 2-Maleylacetate (R06838, EC 3.1.1.45). Catalysed by carboxymethylenebutenolidase: QQW98_05025, QQW98_06305.
2,5-Dichloro-carboxymethylenebut-2-en-4-olide <=> 2,5-Dichloro-4-oxohex-2-enedioate. 2,5-Dichloro-carboxymethylenebut-2-en-4-olide + H2O <=> 2,5-Dichloro-4-oxohex-2-enedioate (R06835, EC 3.1.1.45). Catalysed by carboxymethylenebutenolidase: QQW98_05025, QQW98_06305.
1-Hydroxymethylnaphthalene <=> 1-Naphthaldehyde. 1-Hydroxymethylnaphthalene + NAD+ <=> 1-Naphthaldehyde + NADH + H+ (R06917, EC 1.1.1.1). Catalysed by S-(hydroxymethyl)glutathione dehydrogenase / alcohol dehydrogenase: QQW98_03305, QQW98_07940, QQW98_08770.
(2-Naphthyl)methanol <=> 2-Naphthaldehyde. (2-Naphthyl)methanol + NAD+ <=> 2-Naphthaldehyde + NADH + H+ (R06927, EC 1.1.1.1). Catalysed by S-(hydroxymethyl)glutathione dehydrogenase / alcohol dehydrogenase: QQW98_03305, QQW98_07940, QQW98_08770.
2-Phenylacetamide <=> Phenylacetic acid. 2-Phenylacetamide + H2O <=> Phenylacetic acid + Ammonia (R02540, EC 3.5.1.4). Catalysed by amidase: QQW98_09980.
Thiobenzamide <=> Thiobenzamide S-oxide. Thiobenzamide + Oxygen + NADPH + H+ <=> Thiobenzamide S-oxide + NADP+ + H2O (R07836, EC 1.14.13.-). Catalysed by monooxygenase: QQW98_02950.
Thiobenzamide S-oxide <=> Thiobenzamide S,S-dioxide. Thiobenzamide S-oxide + NADPH + H+ + Oxygen <=> Thiobenzamide S,S-dioxide + NADP+ + H2O (R07837, EC 1.14.13.-). Catalysed by monooxygenase: QQW98_02950.
Benzamide <=> Benzoate. Benzamide + H2O <=> Benzoate + Ammonia (R05590, EC 3.5.1.4). Catalysed by amidase: QQW98_09980.
Trinitrotoluene <=> 4-Hydroxylamino-2,6-dinitrotoluene. Trinitrotoluene + 2 NADPH + 2 H+ <=> 4-Hydroxylamino-2,6-dinitrotoluene + 2 NADP+ + H2O (R08014, EC 1.-.-.-). Catalysed by N-ethylmaleimide reductase: QQW98_03655.
Trinitrotoluene <=> 4-Hydroxylamino-2,6-dinitrotoluene. Trinitrotoluene + 2 NADH + 2 H+ <=> 4-Hydroxylamino-2,6-dinitrotoluene + 2 NAD+ + H2O (R08017, EC 1.-.-.-). Catalysed by N-ethylmaleimide reductase: QQW98_03655.
Trinitrotoluene <=> 2-Hydroxylamino-4,6-dinitrotoluene. Trinitrotoluene + 2 NADH + 2 H+ <=> 2-Hydroxylamino-4,6-dinitrotoluene + 2 NAD+ + H2O (R08042, EC 1.-.-.-). Catalysed by N-ethylmaleimide reductase: QQW98_03655.
5-Fluoromuconolactone <=> 2-Maleylacetate. 5-Fluoromuconolactone + H2O <=> 2-Maleylacetate + Hydrofluoric acid (R08120, EC 3.1.1.45). Catalysed by carboxymethylenebutenolidase: QQW98_05025, QQW98_06305.
4-Fluoromuconolactone <=> 2-Maleylacetate. 4-Fluoromuconolactone + H2O <=> 2-Maleylacetate + Hydrofluoric acid (R08121, EC 3.1.1.45). Catalysed by carboxymethylenebutenolidase: QQW98_05025, QQW98_06305.
2,3,5-Trichlorodienelactone <=> 2,3,5-Trichloromaleylacetate. 2,3,5-Trichlorodienelactone + H2O <=> 2,3,5-Trichloromaleylacetate (R09136, EC 3.1.1.45). Catalysed by carboxymethylenebutenolidase: QQW98_05025, QQW98_06305.
3-Chloro-2-methyldienelactone <=> 3-Chloro-2-methylmaleylacetate. 3-Chloro-2-methyldienelactone + H2O <=> 3-Chloro-2-methylmaleylacetate (R09220, EC 3.1.1.45). Catalysed by carboxymethylenebutenolidase: QQW98_05025, QQW98_06305.
2-Chloro-5-methyl-cis-dienelactone <=> 2-Chloro-5-methylmaleylacetate. 2-Chloro-5-methyl-cis-dienelactone + H2O <=> 2-Chloro-5-methylmaleylacetate (R09222, EC 3.1.1.45). Catalysed by carboxymethylenebutenolidase: QQW98_05025, QQW98_06305.
4-Hydroxy-3-methylbenzaldehyde <=> 4-Hydroxy-3-methylbenzoate. 4-Hydroxy-3-methylbenzaldehyde + NADP+ + H2O <=> 4-Hydroxy-3-methylbenzoate + NADPH + H+ (R11195, EC 1.2.1.96). Catalysed by 4-hydroxybenzaldehyde dehydrogenase (NADP+): QQW98_08240.

Other genes on the map
QQW98_00575: 2Fe-2S iron-sulfur cluster-binding protein [K04755]
QQW98_02255: 2Fe-2S iron-sulfur cluster-binding protein [K04755]

The pathway described above: Microbial metabolism in diverse environments - Pseudoblastomonas flavescens
KEGG pathway aflv01120

Modules complete in this genome
Pentose phosphate pathway, non-oxidative phase, fructose-6P => ribose-5P (M00007)
Entner-Doudoroff pathway, glucose-6P => glyceraldehyde-3P + pyruvate (M00008)
CAM (Crassulacean acid metabolism), light (M00169)
